Caprolactam degradation in Bacteroidales bacterium H5 (metagenomic species pangenome msp_0428)
Subsystem of Gut microbiome atlas model msp_0428, a genome-scale metabolic model of Bacteroidales bacterium H5 (metagenomic species pangenome msp_0428). It holds 3 reactions.
The model file names no subsystems; reactions are grouped by the subsystem or pathway that their identifiers have in BiGG, VMH, KEGG or MetaCyc, so a group may be only a fragment of its pathway.

reaction | equation | compartment | EC | gene rule | PMID
rxn01597: cyclohexanol:NAD+ oxidoreductase | NADH + H+ + Cyclohexanone -> NAD + Hexalin | cytosol | 1.1.1.90, 1.1.1.245 | - | -
rxn03546: 6-Hydroxyhexanoate:NADP+ oxidoreductase | NADPH + H+ + 6-Oxohexanoate -> NADP + 6-Hydroxyhexanoate | cytosol | 1.1.1.2 | - | -
rxn04752: dicarboxylate acyl-coa dehydrogenase (c6:0) | FADH2 + 5-Carboxy-2-pentenoyl-CoA -> FAD + Adipyl-CoA | cytosol | 1.3.99.- | - | -